Pyrimidine Catabolism in Homo sapiens
Subsystem of recon (ImNotaGit/MTA), a genome-scale metabolic model of Homo sapiens. It holds 19 reactions and 14 genes.

reaction | equation | compartment | EC | gene rule | PMID
DHPM1: dihydropyrimidinase (5,6-dihydrouracil) | 5,6-dihydrouracil + H2O -> N-Carbamoyl-beta-alanine + H+ | cytosol | 3.5.2.2 | (DPYS) or (DPYSL3) or (DPYSL2) | -
UPPN: b-ureidopropionase | N-Carbamoyl-beta-alanine + H2O + 2 H+ -> beta-Alanine + CO2 + Ammonium | cytosol | 3.5.1.6 | UPB1 | -
NTD5: 5'-nucleotidase (dTMP) | dTMP + H2O -> Phosphate + Thymidine | cytosol | 3.1.3.35, 3.1.3.5, 3.1.3.89 | NT5C | -
TMDPP: thymidine phosphorylase | Phosphate + Thymidine <-> 2-Deoxy-D-ribose 1-phosphate + Thymine | cytosol | 2.4.2.2, 2.4.2.4 | TYMP | -
2DR1PP: 2-deoxy-D-ribose 1-phosphate phosphorylase | 2-Deoxy-D-ribose 1-phosphate + H2O -> Deoxyribose + Phosphate | cytosol | - | - | -
DURAD2: dihydrothymin dehydrogenase (NADP) | 5,6-Dihydrothymine + NADP+ <-> H+ + NADPH + Thymine | cytosol | 1.3.1.2 | DPYD | -
D3AIBTm: D-3-Amino-isobutanoate:pyruvate aminotransferase, mitochondrial | D-3-Amino-isobutanoate + Pyruvate <-> 2-Methyl-3-oxopropanoate + L-Alanine | mitochondrion | 2.6.1.40 | - | -
NTD2: 5'-nucleotidase (UMP) | H2O + UMP -> Phosphate + Uridine | cytosol | 3.1.3.5 | NT5C3A | -
PYNP2r: pyrimidine-nucleoside phosphorylase (uracil) | Phosphate + Uridine <-> alpha-D-Ribose 1-phosphate + Uracil | cytosol | 2.4.2.2, 2.4.2.3 | (UPP1) or (UPP2) or (UPP1) | -
DURAD: dihydrouracil dehydrogenase (NADP) | 5,6-dihydrouracil + NADP+ <-> H+ + NADPH + Uracil | cytosol | 1.3.1.2 | DPYD | -
NTD3: 5'-nucleotidase (dCMP) | dCMP + H2O -> Deoxycytidine + Phosphate | cytosol | 3.1.3.5, 3.1.3.89 | (NT5C1B) or (NT5C) or (NT5C1B) | -
DCYTD: deoxycytidine deaminase | Deoxycytidine + H2O + H+ -> Deoxyuridine + Ammonium | cytosol | 3.5.4.5 | (CDA) or (AICDA) | -
NTD4: 5'-nucleotidase (CMP) | CMP + H2O -> Cytidine + Phosphate | cytosol | 3.1.3.5, 3.1.3.91 | NT5C3A | -
CYTD: cytidine deaminase | Cytidine + H2O + H+ -> Ammonium + Uridine | cytosol | 3.5.4.5 | (CDA) or (AICDA) | -
DHPM2: dihydropyrimidinase (dihydrothymine) | 5,6-Dihydrothymine + H2O -> 3-Ureidoisobutyrate + H+ | cytosol | 3.5.2.2 | - | -
BUP2: beta-ureidopropionase (D-3-amino-isobutanoate forming) | 3-Ureidoisobutyrate + H2O + 2 H+ -> D-3-Amino-isobutanoate + CO2 + Ammonium | cytosol | - | UPB1 | -
CSND: Cytosine deaminase | Cytosine + H2O + H+ -> Ammonium + Uracil | cytosol | 3.5.4.1 | - | -
DCMPDA: dCMP deaminase | dCMP + H2O + H+ <-> dUMP + Ammonium | cytosol | 3.5.4.12 | DCTD | -
NTD1: 5'-nucleotidase (dUMP) | dUMP + H2O -> Deoxyuridine + Phosphate | cytosol | 3.1.3.5, 3.1.3.89 | NT5C | -